Urea cycle in Bifidobacterium animalis lactis Bi 07
Subsystem of AGORA2 Bifidobacterium animalis lactis Bi 07, a genome-scale metabolic model of Bifidobacterium animalis lactis Bi 07, version 2.01. It holds 7 reactions and 5 genes.

- Acetyl-CoA + L-glutamate => N-acetyl-L-glutamate(2-) + Coenzyme A + proton in the cytosol. N-acetylglutamate synthase (EC 2.3.1.1), encoded by 742729.3.723_19_1.peg or 742729.3.723_19_1.peg or 742729.3.863.peg.
- N(2)-acetyl-L-ornithine + Water <=> Acetate + Ornithine in the cytosol. Acetylornithine deacetylase, reversible (EC 3.5.1.14, 3.5.1.16), encoded by 742729.3.725.peg.
- Carbamoyl phosphate + Ornithine <=> L-citrulline + proton + hydrogenphosphate in the cytosol. ornithine carbamoyltransferase (EC 2.1.3.3), encoded by 742729.3.726_21.peg.
- proton + Ornithine => Carbon dioxide + Putrescine in the cytosol. Ornithine Decarboxylase (EC 4.1.1.17), no gene assigned.
- S-Adenosylmethioninamine + Putrescine => 5-Methylthioadenosine + proton + Spermidine in the cytosol. Spermidine Synthase (EC 2.5.1.16), no gene assigned.
- 2-acetamido-5-oxopentanoate + Nicotinamide adenine dinucleotide phosphate + hydrogenphosphate <=> N-acetyl-L-gamma-glutamyl phosphate(3-) + proton + Nicotinamide adenine dinucleotide phosphate - reduced in the cytosol. N-acetyl-g-glutamyl-phosphate reductase (EC 1.2.1.38), encoded by 742729.3.724.peg.
- L-Glutamate 5-semialdehyde => 1-Pyrroline-5-carboxylate + Water + proton in the cytosol. L-Glutamate 5-Semialdehyde Dehydratase (Spontaneous), no gene assigned.